Beta oxidation of phytanic acid (peroxisomal) in Homo sapiens
Subsystem of blankName (saracardoso/Metabolic_Models), a genome-scale metabolic model of Homo sapiens. It holds 21 reactions and 24 genes.

1. MAR03480, EC 6.2.1.24
   AMP + phytanoyl-CoA + PPi <=> ATP + CoA + phytanic acid  (cytosol)
   Genes: SLC27A2
   Evidence: PMID 11356164, 11356164

2. MAR03482, EC 6.2.1.24
   AMP + phytanoyl-CoA + PPi <=> ATP + CoA + phytanic acid  (peroxisome)
   Genes: SLC27A2
   Evidence: PMID 11356164, 11356164, 10198260

3. MAR03484, EC 1.14.11.18
   AKG + O2 + phytanoyl-CoA => 2-hydroxyphytanoyl-CoA + CO2 + succinate  (peroxisome)
   Genes: PHYH
   Evidence: PMID 8954107, 8954107, 16186124, 11555634

4. MAR03486, EC 4.1.-.-
   2-hydroxyphytanoyl-CoA => 2(S)-pristanal + formyl-CoA  (peroxisome)
   Genes: HACL1 or KRTAP11-1
   Evidence: PMID 10468558, 10468558, 9166898

5. MAR03488, EC 1.14.11.18
   2(S)-pristanal + H2O + NAD+ => (2R,6S,10S)-pristanate + 2 H+ + NADH  (peroxisome)
   Genes: PHYH
   Evidence: PMID 9662422, 9662422, 11356164, 11356164

6. MAR03489, EC 6.2.1.3
   (2R,6S,10S)-pristanate + ATP + CoA <=> (2S)-pristanoyl-CoA + AMP + PPi  (peroxisome)
   Genes: ACSL4 or ACSBG1 or ACOT2 or ACSL3 or ACSBG2 or SLC27A2 or ACSL1 or ACSL6 or ACOT4 or ACSL5 or MEIKIN
   Evidence: PMID 11356164, 11356164

7. MAR03491, EC 5.1.99.4
   (2R)-pristanoyl-CoA <=> (2S)-pristanoyl-CoA  (peroxisome)
   Genes: AMACR
   Evidence: PMID 11060344, 11060359, 7649182

8. MAR03498, EC 1.3.3.6
   (2S)-pristanoyl-CoA + O2 => H2O2 + trans-2,3-dehydropristanoyl-CoA  (peroxisome)
   Genes: ACOX3 or ACOX1
   Evidence: PMID 11356164, 9271077, 11356164, 8387517, 8943006, 15599942

9. MAR03501, EC 4.2.1.17
   H2O + trans-2,3-dehydropristanoyl-CoA => 3-hydroxypristanoyl-CoA  (peroxisome)
   Genes: HADHA and EHHADH and ECI1 and ECI2
   Evidence: PMID 11060359, 16385454, 8902629, 9089413

10. MAR03503, EC 1.1.1.35, 1.1.1.211
   3-hydroxypristanoyl-CoA + NAD+ => 3-ketopristanoyl-CoA + H+ + NADH  (peroxisome)
   Genes: ACAA1 and EHHADH and HSD17B4
   Evidence: PMID 11060359, 16385454, 8902629, 9089413

11. MAR03505, EC 2.3.1.154
   3-ketopristanoyl-CoA + CoA => 4,8,12-trimethyltridecanoyl-CoA + propanoyl-CoA  (peroxisome)
   Genes: ACAA1 and MYO5B
   Evidence: PMID 10706581, 16685654

12. MAR03506, EC 1.3.3.6
   4,8,12-trimethyltridecanoyl-CoA + O2 => (4R,8R,12R)-trimethyl-(2E)-tridecenoyl-CoA + H2O2  (peroxisome)
   Genes: ACOX3 or ACOX1
   Evidence: PMID 11356164, 9271077, 11356164, 9271077, 9469587

13. MAR03508, EC 4.2.1.17
   (4R,8R,12R)-trimethyl-(2E)-tridecenoyl-CoA + H2O => 3(R)-hydroxy-(4R,8R,12R)-trimethyl-tridecanoyl-CoA  (peroxisome)
   Genes: HADHA and EHHADH and ECI1 and ECI2
   Evidence: PMID 11060359, 11060359

14. MAR03509, EC 1.1.1.35, 1.1.1.211
   3(R)-hydroxy-(4R,8R,12R)-trimethyl-tridecanoyl-CoA + NAD+ => 3-oxo-(4R,8R,12R)-trimethyl-tridecanoyl-CoA + H+ + NADH  (peroxisome)
   Genes: ACAA1 and EHHADH and HSD17B4
   Evidence: PMID 11060359, 11060359

15. MAR03510, EC 2.3.1.16
   3-oxo-(4R,8R,12R)-trimethyl-tridecanoyl-CoA + CoA => (2R,6R,10R)-trimethyl-hendecanoyl-CoA + acetyl-CoA  (peroxisome)
   Genes: ACAA1 and MYO5B
   Evidence: PMID 11060359, 11060359

16. MAR03511, EC 5.1.99.4
   (2R,6R,10R)-trimethyl-hendecanoyl-CoA => (2S,6R,10R)-trimethyl-hendecanoyl-CoA  (peroxisome)
   Genes: AMACR
   Evidence: PMID 11060359, 11060359

17. MAR03512, EC 1.3.3.6
   (2S,6R,10R)-trimethyl-hendecanoyl-CoA + O2 => (2S,6R,10R)-trimethyl-(2E)-hendecenoyl-CoA + H2O2  (peroxisome)
   Genes: ACOX3 or ACOX1
   Evidence: PMID 11356164, 9271077, 11356164, 9271077

18. MAR03513, EC 4.2.1.17
   (2S,6R,10R)-trimethyl-(2E)-hendecenoyl-CoA + H2O => 3(R)-hydroxy-(2S,6R,10)-trimethyl-hendecanoyl-CoA  (peroxisome)
   Genes: HADHA and EHHADH and ECI1 and ECI2
   Evidence: PMID 11060359, 11060359

19. MAR03514, EC 1.1.1.35, 1.1.1.211
   3(R)-hydroxy-(2S,6R,10)-trimethyl-hendecanoyl-CoA + NAD+ => 3-oxo-(2S,6R,10R)-trimethyl-hendecanoyl-CoA + H+ + NADH  (peroxisome)
   Genes: ACAA1 and EHHADH and HSD17B4
   Evidence: PMID 11060359, 11060359

20. MAR03515, EC 2.3.1.154
   3-oxo-(2S,6R,10R)-trimethyl-hendecanoyl-CoA + CoA => 4(R),8-dimethyl-nonanoyl-CoA + propanoyl-CoA  (peroxisome)
   Genes: ACAA1 and MYO5B
   Evidence: PMID 11060359, 11060359

21. MAR03493, EC 6.2.1.-
   (2R)-pristanoyl-CoA + AMP + PPi <=> ATP + CoA + pristanic acid  (peroxisome)
   Genes: SLC27A2
   Evidence: PMID 11356164, 11356164, 10198260